Gut microbiome atlas model msp_0108: Phenylalanine metabolism
Organism: Enterobacter hormaechei (metagenomic species pangenome msp_0108)
7 reactions.
The model file names no subsystems; reactions are grouped by the subsystem or pathway that their identifiers have in BiGG, VMH, KEGG or MetaCyc, so a group may be only a fragment of its pathway.

1. acetaldehyde:NAD+ oxidoreductase (CoA-acetylating) (rxn00171), EC 1.2.1.10
   NAD + CoA + Acetaldehyde -> NADH + Acetyl-CoA + H+  (cytosol)

2. Acetyl-CoA:D-amino-acid N-acetyltransferase (rxn02754), EC 2.3.1.36
   Acetyl-CoA + D-Phenylalanine -> CoA + H+ + N-Acetyl-D-phenylalanine  (cytosol)

3. L-Phenylalanine:2-oxoglutarate aminotransferase (rxn00493), EC 2.6.1.1, 2.6.1.1, 2.6.1.9, 2.6.1.5, 2.6.1.57, 2.6.1.58, 2.6.1.9
   2-Oxoglutarate + L-Phenylalanine <-> L-Glutamate + Phenylpyruvate  (cytosol)

4. N-Benzoylglycine amidohydrolase (rxn01037), EC 3.5.1.32
   H2O + Hippurate <-> Glycine + Benzoate  (cytosol)

5. S-Adenosyl-L-methionine:caffeoyl-CoA 3-O-methyltransferase (rxn01426), EC 2.1.1.104
   S-Adenosyl-L-methionine + Caffeoyl-CoA -> S-Adenosyl-homocysteine + H+ + Feruloyl-CoA  (cytosol)

6. Phenylpropanoate:NAD+ delta2-oxidoreductase (rxn01610), EC 1.3.1.31
   NADH + H+ + (E)-Cinnamate -> NAD + Phenylpropanoate  (cytosol)

7. (S)-3-hydroxyacyl-CoA:NAD+ oxidoreductase (rxn04750), EC 1.1.1.35
   NADH + H+ + 3-Oxoadipyl-CoA -> NAD + (3S)-3-Hydroxyadipyl-CoA  (cytosol)